Cardiolipin Biosynthesis CL(20:4(5Z,8Z,11Z,14Z)/18:2(9Z,12Z)/18:2(9Z,12Z)/22:5(4Z,7Z,10Z,13Z,16Z)) (SMP0242938)

Organism: Homo sapiens
Category: Metabolite Pathway / Metabolic

Reactions among these elements:
1. Dihydroxyacetone phosphate + NADH => Glycerol 3-phosphate + NAD; catalyst: Glycerol-3-phosphate dehydrogenase [NAD(+)], cytoplasmic (GPD1)
2. Arachidonyl-CoA + Glycerol 3-phosphate => Coenzyme A + LysoPA(20:4(5Z,8Z,11Z,14Z)/0:0); catalyst: Glycerol-3-phosphate acyltransferase (GPAM)
3. LysoPA(20:4(5Z,8Z,11Z,14Z)/0:0) + Linoleoyl-CoA => PA(20:4(5Z,8Z,11Z,14Z)/18:2(9Z,12Z)) + Coenzyme A; catalyst: 1-Acyl-sn-glycerol-3-phosphate acyltransferase epsilon (AGPAT5)
4. Cytidine triphosphate + PA(20:4(5Z,8Z,11Z,14Z)/18:2(9Z,12Z)) => Pyrophosphate + CDP-DG(20:4(5Z,8Z,11Z,14Z)/18:2(9Z,12Z)); catalyst: Phosphatidate cytidylyltransferase 2 (CDS2)
5. CDP-DG(20:4(5Z,8Z,11Z,14Z)/18:2(9Z,12Z)) + Glycerol 3-phosphate => PGP(20:4(5Z,8Z,11Z,14Z)/18:2(9Z,12Z)) + Cytidine monophosphate; catalyst: CDP-diacylglycerol--glycerol-3-phosphate 3-phosphatidyltransferase, mitochondrial (PGS1)

Proteins:
Glycerol-3-phosphate dehydrogenase [NAD(+)], cytoplasmic (GPD1, P21695); 1-Acyl-sn-glycerol-3-phosphate acyltransferase epsilon (AGPAT5, Q9NUQ2); Phosphatidate cytidylyltransferase 2 (CDS2, O95674); CDP-diacylglycerol--glycerol-3-phosphate 3-phosphatidyltransferase, mitochondrial (PGS1, Q32NB8); Phosphatidylglycerophosphatase and protein-tyrosine phosphatase 1 (PTPMT1, Q8WUK0); Cardiolipin synthase (CRLS1, Q9UJA2); Glycerol-3-phosphate acyltransferase

Genes in the diagram:
GPAM

Metabolites:
Arachidonyl-CoA; CDP-DG(18:2(9Z,12Z)/22:5(4Z,7Z,10Z,13Z,16Z)); CDP-DG(20:4(5Z,8Z,11Z,14Z)/18:2(9Z,12Z)); Coenzyme A; Cytidine monophosphate; Cytidine triphosphate; Dihydroxyacetone phosphate; Glycerol 3-phosphate; Hydrogen Ion; Linoleoyl-CoA; LysoPA(20:4(5Z,8Z,11Z,14Z)/0:0); NAD; NADH; PA(20:4(5Z,8Z,11Z,14Z)/18:2(9Z,12Z)); PG(16:0/16:0); PGP(20:4(5Z,8Z,11Z,14Z)/18:2(9Z,12Z)); Phosphate; Pyrophosphate; Water

Description:
Cardiolipin (CL) is an important component of the inner mitochondrial membrane where it constitutes about 20% of the total lipid composition. It is essential for the optimal function of numerous enzymes that are involved in mitochondrial energy metabolism (Wikipedia). Cardiolipin biosynthesis occurs mainly in the mitochondria, but there also exists an alternative synthesis route for CDP-diacylglycerol that takes place in the endoplasmic reticulum. This second route may supplement this pathway. All membrane-localized enzymes are coloured dark green in the image. First, dihydroxyacetone phosphate (or glycerone phosphate) from glycolysis is used by the cytosolic enzyme glycerol-3-phosphate dehydrogenase [NAD(+)] to synthesize sn-glycerol 3-phosphate. Second, the mitochondrial outer membrane enzyme glycerol-3-phosphate acyltransferase esterifies an acyl-group to the sn-1 position of sn-glycerol 3-phosphate to form 1-acyl-sn-glycerol 3-phosphate (lysophosphatidic acid or LPA). Third, the enzyme 1-acyl-sn-glycerol-3-phosphate acyltransferase converts LPA into phosphatidic acid (PA or 1,2-diacyl-sn-glycerol 3-phosphate) by esterifying an acyl-group to the sn-2 position of the glycerol backbone. PA is then transferred to the inner mitochondrial membrane to continue cardiolipin synthesis. Fourth, magnesium-dependent phosphatidate cytidylyltransferase catalyzes the conversion of PA into CDP-diacylglycerol. Fifth, CDP-diacylglycerol--glycerol-3-phosphate 3-phosphatidyltransferase synthesizes phosphatidylglycerophosphate (PGP). Sixth, phosphatidylglycerophosphatase and protein-tyrosine phosphatase dephosphorylates PGP to form phosphatidylglycerol (PG). Last, cardiolipin synthase catalyzes the synthesis of cardiolipin by transferring a phosphatidyl group from a second CDP-diacylglycerol to PG. It requires a divalent metal cation cofactor.

References:
PMID 16678169, PMID 21173190, PMID 22409430, PMID 16460752, PMID 24549054, PMID 7772607, PMID 14702039, PMID 17974005